Terpenoid backbone biosynthesis in Eubacterium ventriosum ATCC 27560
Subsystem of MegaModel for ASV01281;seqs=8341;samples=151 from 1 members (ModelSEED/MicrobiomeNotebooks), a genome-scale metabolic model of Eubacterium ventriosum ATCC 27560. It holds 5 reactions and 5 genes.
The model file names no subsystems; reactions are grouped by the subsystem or pathway that their identifiers have in BiGG, VMH, KEGG or MetaCyc, so a group may be only a fragment of its pathway.

1. 4-hydroxy-3-methylbut-2-enyl diphosphate reductase (NADP), reversible (DMPPS2r), EC 1.17.1.2
   1-hydroxy-2-methyl-2-(E)-butenyl 4-diphosphate + H+ + NADPH <=> Dimethylallyl diphosphate + H2O + NADP+  (cytosol)
   Genes: 411463.4.peg.1867 and 411463.4.peg.1868

2. 1-deoxy-D-xylulose reductoisomerase, reversible (DXPRIr), EC 1.1.1.267
   1-deoxy-D-xylulose 5-phosphate + H+ + NADPH <=> 2-C-methyl-D-erythritol 4-phosphate + NADP+  (cytosol)
   Genes: 411463.4.peg.2488

3. isopentenyl-diphosphateNAD(P)+ oxidoreductase (IPDPS2), EC 1.17.1.2
   1-hydroxy-2-methyl-2-(E)-butenyl 4-diphosphate + H+ + NADPH => H2O + Isopentenyl diphosphate + NADP+  (cytosol)
   Genes: 411463.4.peg.1867 and 411463.4.peg.1868

4. geranylgeranyltranstransferase (GGTT), EC 2.5.1.81
   2-trans,6-trans,10-trans-geranylgeranyl diphosphate(3-) + Isopentenyl diphosphate => all-trans-Pentaprenyl diphosphate + Diphosphate  (cytosol)
   Genes: 411463.4.peg.58 or 411463.4.peg.794

5. trans-pentaprenyltranstransferase (PPTT), EC 2.5.1.90
   Isopentenyl diphosphate + all-trans-Pentaprenyl diphosphate => all-trans-Hexaprenyl diphosphate + Diphosphate  (cytosol)
   Genes: 411463.4.peg.58 or 411463.4.peg.794

Genes: 411463.4.peg.1867, 411463.4.peg.1868, 411463.4.peg.2488, 411463.4.peg.58, 411463.4.peg.794